Ubiquinone and other terpenoid-quinone biosynthesis in Yarrowia lipolytica
Subsystem of Genome-scale model of Yarrowia lipolytica W29 (yhong075-sketch/iyali26_gem), a genome-scale metabolic model of Yarrowia lipolytica. It holds 10 reactions and 10 genes.

1. 3-hexaprenyl-4,5-dihydroxybenzoate hydroxylase
   3 Hexaprenyl 4 hydroxybenzoate + 0.5 Oxypurinol -> 3 Hexaprenyl 4 5 dihydroxybenzoate  (cytoplasm)

2. 4-hydroxybenzoate formation, EC 3.1.2.23
   H2O + 3-hydroxybenzoyl-CoA -> Ps hs 18 1 18 1 + Coenzyme A + 4-Hydroxybenzoate  (mitochondria)

3. hydroxybenzoate octaprenyltransferase, EC 2.5.1.39
   4-Hydroxybenzoate + Undecaprenyl diphosphate -> Diphosphate + 3 Hexaprenyl 4 hydroxybenzoate  (mitochondria)
   Genes: COBRAProtein434

4. 3-hexaprenyl-4-hydroxy-5-methoxybenzoate decarboxylase
   Ps hs 18 1 18 1 + 3 Hexaprenyl 4 hydroxy 5 methoxybenzoate -> Carbon monoxide + 2 Hexaprenyl 6 methoxyphenol  (mitochondria)

5. 2-hexaprenyl-6-methoxyphenol monooxygenase, EC 1.14.13.-
   2 Hexaprenyl 6 methoxyphenol + Oxypurinol -> H2O + 2 Hexaprenyl 6 methoxy 1 4 benzoquinone  (mitochondria)
   Genes: COBRAProtein29 and COBRAProtein25 and COBRAProtein24 and COBRAProtein30 and COBRAProtein27 and COBRAProtein26 and COBRAProtein28

6. 2-hexaprenyl-6-methoxy-1,4-benzoquinone methyltransferase, EC 2.1.1.201
   2 Hexaprenyl 6 methoxy 1 4 benzoquinone + S-Adenosyl-L-methionine -> Ps hs 18 1 18 1 + 2 hexaprenyl 3 methyl 6 methoxy 1 4 benzoquinone + S-Adenosyl-L-homocysteine  (mitochondria)
   Genes: COBRAProtein29 and COBRAProtein25 and COBRAProtein24 and COBRAProtein30 and COBRAProtein27 and COBRAProtein26 and COBRAProtein28

7. hexaprenyldihydroxybenzoate methyltransferase, EC 2.1.1.114
   Ps hs 18 1 18 1 + S-Adenosyl-L-methionine + 2 hexaprenyl 3 methyl 5 hydroxy 6 methoxy 1 4 benzoquinone -> S-Adenosyl-L-homocysteine + Ubiquinol  (mitochondria)
   Genes: COBRAProtein29 and COBRAProtein25 and COBRAProtein24 and COBRAProtein30 and COBRAProtein27 and COBRAProtein26 and COBRAProtein28

8. quinone oxidoreductase, EC 1.14.13.-
   Ps hs 18 1 18 1 + Nicotinamide adenine dinucleotide - reduced + 2 hexaprenyl 3 methyl 6 methoxy 1 4 benzoquinone + Oxypurinol -> H2O + Nicotinamide adenine dinucleotide + 2 hexaprenyl 3 methyl 5 hydroxy 6 methoxy 1 4 benzoquinone  (mitochondria)
   Genes: COBRAProtein29 and COBRAProtein25 and COBRAProtein24 and COBRAProtein30 and COBRAProtein27 and COBRAProtein26 and COBRAProtein28

9. CAAX farnesyltransferase, EC 2.5.1.39
   4-Hydroxybenzoate + All-trans-Nonaprenyl diphosphate <-> 2 Ps hs 18 1 18 1 + Diphosphate + 3-Nonaprenyl-4-hydroxybenzoate  (cytoplasm)
   Genes: COBRAProtein224 and COBRAProtein223

10. S-adenosyl-L-methionine:3-hexaprenyl-4,5-dihydroxylate O-methyltransferase, EC 2.1.1.114
   S-Adenosyl-L-methionine + 3 Hexaprenyl 4 5 dihydroxybenzoate -> Ps hs 18 1 18 1 + S-Adenosyl-L-homocysteine + 3 Hexaprenyl 4 hydroxy 5 methoxybenzoate  (mitochondria)
   Genes: COBRAProtein29 and COBRAProtein25 and COBRAProtein24 and COBRAProtein30 and COBRAProtein27 and COBRAProtein26 and COBRAProtein28

Genes: COBRAProtein29, COBRAProtein25, COBRAProtein24, COBRAProtein30, COBRAProtein27, COBRAProtein26, COBRAProtein28, COBRAProtein224, COBRAProtein223, COBRAProtein434